One subsystem of blankName (saracardoso/Metabolic_Models), a genome-scale metabolic model of Homo sapiens: 59 reactions and 13 genes.

reaction | equation | compartment | EC | gene rule | PMID
MAR03107 | docosanoyl-CoA + FAD => (2E)-docosenoyl-CoA + FADH2 | mitochondria | 1.3.8.7, 1.3.8.8, 1.3.8.9, 1.3.99.- | ACADVL or ACADL or ACADM or ACAD9 | -
MAR03108 | (2E)-docosenoyl-CoA + H2O => 3-hydroxydocosanoyl-CoA | mitochondria | 4.2.1.17 | HADHA and EHHADH and ECHS1 | -
MAR03109 | 3-hydroxydocosanoyl-CoA + NAD+ => 3-oxodocosanoyl-CoA + H+ + NADH | mitochondria | 1.1.1.35, 1.1.1.211 | HSD17B10 and HADHA and HADH | -
MAR03110 | 3-oxodocosanoyl-CoA + CoA => acetyl-CoA + eicosanoyl-CoA | mitochondria | 2.3.1.16, 1.1.1.211 | HADHA and HADHB and ACAA2 | -
MAR03111 | eicosanoyl-CoA + FAD => (2E)-eicosenoyl-CoA + FADH2 | mitochondria | 1.3.8.7, 1.3.8.8, 1.3.8.9, 1.3.99.- | ACADVL or ACADL or ACADM or ACAD9 | -
MAR03112 | (2E)-eicosenoyl-CoA + H2O => 3-hydroxyeicosanoyl-CoA | mitochondria | 4.2.1.17 | HADHA and EHHADH and ECHS1 | -
MAR03113 | 3-hydroxyeicosanoyl-CoA + NAD+ => 3-oxoeicosanoyl-CoA + H+ + NADH | mitochondria | 1.1.1.35, 1.1.1.211 | HSD17B10 and HADHA and HADH | -
MAR03114 | 3-oxoeicosanoyl-CoA + CoA => acetyl-CoA + stearoyl-CoA | mitochondria | 2.3.1.16, 1.1.1.211 | HADHA and HADHB and ACAA2 | -
MAR03115 | FAD + stearoyl-CoA => (2E)-octadecenoyl-CoA + FADH2 | mitochondria | 1.3.8.7, 1.3.8.8, 1.3.8.9, 1.3.99.- | ACADVL or ACADL or ACADM or ACAD9 | -
MAR03116 | (2E)-octadecenoyl-CoA + H2O => 3-hydroxyoctadecanoyl-CoA | mitochondria | 4.2.1.17 | HADHA and EHHADH and ECHS1 | -
MAR03117 | 3-hydroxyoctadecanoyl-CoA + NAD+ => 3-oxooctadecanoyl-CoA + H+ + NADH | mitochondria | 1.1.1.35, 1.1.1.211 | HSD17B10 and HADHA and HADH | -
MAR03118 | 3-oxooctadecanoyl-CoA + CoA => acetyl-CoA + palmitoyl-CoA | mitochondria | 2.3.1.16, 1.1.1.211 | HADHA and HADHB and ACAA2 | -
MAR03121 | FAD + palmitoyl-CoA => (2E)-hexadecenoyl-CoA + FADH2 | mitochondria | 1.3.8.7, 1.3.8.8, 1.3.8.9, 1.3.99.- | ACADVL or ACADL or ACADM or ACAD9 | 13295225, 1540149 Closed in the default model.
MAR03122 | (2E)-hexadecenoyl-CoA + H2O => (S)-3-hydroxyhexadecanoyl-CoA | mitochondria | 4.2.1.17 | HADHA and EHHADH and ECHS1 | 8012501, 8188243, 1550553
MAR03123 | (S)-3-hydroxyhexadecanoyl-CoA + NAD+ => 3-oxopalmitoyl-CoA + H+ + NADH | mitochondria | 1.1.1.35, 1.1.1.211 | HSD17B10 and HADHA and HADH | 10231530, 10329704, 1550553, 1651711, 7150615, 8188243, 8687463, 9553139
MAR03125 | 3-oxopalmitoyl-CoA + CoA => acetyl-CoA + myristoyl-CoA | mitochondria | 2.3.1.16, 1.1.1.211 | HADHA and HADHB and ACAA2 | 10706581, 1121274, 1679347, 3194209, 6378901, 8241273
MAR03128 | FAD + myristoyl-CoA => (2E)-tetradecenoyl-CoA + FADH2 | mitochondria | 1.3.8.7, 1.3.8.8, 1.3.8.9, 1.3.99.- | ACADVL or ACADL or ACADM or ACAD9 | 13295225, 1540149 Closed in the default model.
MAR03129 | (2E)-tetradecenoyl-CoA + H2O => (S)-3-hydroxytetradecanoyl-CoA | mitochondria | 4.2.1.17 | HADHA and EHHADH and ECHS1 | 8012501, 8188243, 1550553
MAR03130 | (S)-3-hydroxytetradecanoyl-CoA + NAD+ => 3-oxotetradecanoyl-CoA + H+ + NADH | mitochondria | 1.1.1.35, 1.1.1.211 | HSD17B10 and HADHA and HADH | 10231530, 10329704, 1550553, 1651711, 7150615, 8188243, 8687463, 9553139, 1550553
MAR03132 | 3-oxotetradecanoyl-CoA + CoA => acetyl-CoA + lauroyl-CoA | mitochondria | 2.3.1.16, 1.1.1.211 | HADHA and HADHB and ACAA2 | 1121274, 1679347, 3194209, 6378901, 8241273, 1550553
MAR03135 | FAD + lauroyl-CoA => (2E)-dodecenoyl-CoA + FADH2 | mitochondria | 1.3.8.7, 1.3.8.8, 1.3.8.9, 1.3.99.- | ACADVL or ACADL or ACADM or ACAD9 | 13295225, 1540149 Closed in the default model.
MAR03136 | (2E)-dodecenoyl-CoA + H2O => (S)-3-hydroxydodecanoyl-CoA | mitochondria | 4.2.1.17 | HADHA and EHHADH and ECHS1 | 8012501, 8188243, 13295248
MAR03137 | (S)-3-hydroxydodecanoyl-CoA + NAD+ => 3-oxododecanoyl-CoA + H+ + NADH | mitochondria | 1.1.1.35, 1.1.1.211 | HSD17B10 and HADHA and HADH | 10231530, 10329704, 1550553, 1651711, 7150615, 8188243, 8687463, 9553139, 8687463
MAR03139 | 3-oxododecanoyl-CoA + CoA => acetyl-CoA + decanoyl-CoA | mitochondria | 2.3.1.16, 1.1.1.211 | HADHA and HADHB and ACAA2 | 1121274, 1679347, 3194209, 6378901, 8241273, 1550553
MAR03142 | decanoyl-CoA + FAD => (2E)-decenoyl-CoA + FADH2 | mitochondria | 1.3.8.7, 1.3.99.- | ACADM or ACAD9 | 13295225, 3597357
MAR03143 | (2E)-decenoyl-CoA + H2O => (S)-hydroxydecanoyl-CoA | mitochondria | 4.2.1.17 | HADHA and EHHADH and ECHS1 | 8012501, 8188243, 13295248
MAR03144 | (S)-hydroxydecanoyl-CoA + NAD+ => 3-oxodecanoyl-CoA + H+ + NADH | mitochondria | 1.1.1.35, 1.1.1.211 | HSD17B10 and HADHA and HADH | 10231530, 10329704, 1550553, 1651711, 7150615, 8188243, 8687463, 9553139, 8687463
MAR03146 | 3-oxodecanoyl-CoA + CoA => acetyl-CoA + octanoyl-CoA | mitochondria | 2.3.1.16, 1.1.1.211 | HADHA and HADHB and ACAA2 | 1121274, 1679347, 3194209, 6378901, 8241273, 1550553
MAR03149 | FAD + octanoyl-CoA => (2E)-octenoyl-CoA + FADH2 | mitochondria | 1.3.8.7, 1.3.99.- | ACADM or ACAD9 | 13295225, 3597357
MAR03150 | (2E)-octenoyl-CoA + H2O => (S)-hydroxyoctanoyl-CoA | mitochondria | 4.2.1.17 | HADHA and EHHADH and ECHS1 | 8012501, 8188243, 13295248
MAR03151 | (S)-hydroxyoctanoyl-CoA + NAD+ => 3-oxooctanoyl-CoA + H+ + NADH | mitochondria | 1.1.1.35, 1.1.1.211 | HSD17B10 and HADHA and HADH | 10231530, 10329704, 1550553, 1651711, 7150615, 8188243, 8687463, 9553139, 8687463
MAR03153 | 3-oxooctanoyl-CoA + CoA => acetyl-CoA + hexanoyl-CoA | mitochondria | 2.3.1.16, 1.1.1.211 | HADHA and HADHB and ACAA2 | 1121274, 1679347, 3194209, 6378901, 8241273, 1550553
MAR03156 | FAD + hexanoyl-CoA => (2E)-hexenoyl-CoA + FADH2 | mitochondria | 1.3.8.5 | ACADSB | 13295225, 3597357
MAR03157 | (2E)-hexenoyl-CoA + H2O => (S)-hydroxyhexanoyl-CoA | mitochondria | 4.2.1.17 | HADHA and EHHADH and ECHS1 | 8012501, 8188243, 13295248
MAR03158 | (S)-hydroxyhexanoyl-CoA + NAD+ => 3-oxohexanoyl-CoA + H+ + NADH | mitochondria | 1.1.1.35, 1.1.1.211 | HSD17B10 and HADHA and HADH | 10231530, 10329704, 1550553, 1651711, 7150615, 8188243, 8687463, 9553139, 8687463
MAR03160 | 3-oxohexanoyl-CoA + CoA => acetyl-CoA + butyryl-CoA | mitochondria | 2.3.1.16, 1.1.1.211 | HADHA and HADHB and ACAA2 | 10806397, 1121274, 1679347, 1735445, 1979337, 2048733, 3194209, 6378901, 8241273, 1550553
MAR03398 | (9E)-tetradecenoyl-CoA + 6 CoA + 5 FAD + 6 H2O + 6 NAD+ => 7 acetyl-CoA + 5 FADH2 + 6 H+ + 6 NADH | mitochondria | 4.2.1.17, 1.1.1.35, 1.1.1.211, 1.3.8.7, 1.3.8.8, 1.3.8.9, 2.3.1.16 | ACAA1 or HSD17B10 or ACADVL or HADHA or ACADL or ACADM or ECHS1 or HADHB or HADH or ACAA2 or ACAD9 | -
MAR03406 | (13Z)-octadecenoyl-CoA + 8 CoA + 7 FAD + 8 H2O + 8 NAD+ => 9 acetyl-CoA + 7 FADH2 + 8 H+ + 8 NADH | mitochondria | 4.2.1.17, 1.1.1.35, 1.1.1.211, 1.3.8.7, 1.3.8.8, 1.3.8.9, 2.3.1.16 | ACAA1 or HSD17B10 or ACADVL or HADHA or ACADL or ACADM or ECHS1 or HADHB or HADH or ACAA2 or ACAD9 | -
MAR03407 | (9E)-octadecenoyl-CoA + 8 CoA + 7 FAD + 8 H2O + 8 NAD+ => 9 acetyl-CoA + 7 FADH2 + 8 H+ + 8 NADH | mitochondria | 4.2.1.17, 1.1.1.35, 1.1.1.211, 1.3.8.7, 1.3.8.8, 1.3.8.9, 2.3.1.16 | ACAA1 or HSD17B10 or ACADVL or HADHA or ACADL or ACADM or ECHS1 or HADHB or HADH or ACAA2 or ACAD9 | -
MAR03408 | (7Z)-octadecenoyl-CoA + 8 CoA + 7 FAD + 8 H2O + 8 NAD+ => 9 acetyl-CoA + 7 FADH2 + 8 H+ + 8 NADH | mitochondria | 4.2.1.17, 1.1.1.35, 1.1.1.211, 1.3.8.7, 1.3.8.8, 1.3.8.9, 2.3.1.16 | ACAA1 or HSD17B10 or ACADVL or HADHA or ACADL or ACADM or ECHS1 or HADHB or HADH or ACAA2 or ACAD9 | -
MAR03409 | (6Z,9Z)-octadecadienoyl-CoA + 8 CoA + 6 FAD + 8 H2O + 8 NAD+ => 9 acetyl-CoA + 6 FADH2 + 8 H+ + 8 NADH | mitochondria | 4.2.1.17, 1.1.1.35, 1.1.1.211, 1.3.8.7, 1.3.8.8, 1.3.8.9, 2.3.1.16 | ACAA1 or HSD17B10 or ACADVL or HADHA or ACADL or ACADM or ECHS1 or HADHB or HADH or ACAA2 or ACAD9 | - Closed in the default model.
MAR03411 | 9-eicosenoyl-CoA + 9 CoA + 8 FAD + 9 H2O + 9 NAD+ => 10 acetyl-CoA + 8 FADH2 + 9 H+ + 9 NADH | mitochondria | 4.2.1.17, 1.1.1.35, 1.1.1.211, 1.3.8.7, 1.3.8.8, 1.3.8.9, 2.3.1.16 | ACAA1 or HSD17B10 or ACADVL or HADHA or ACADL or ACADM or ECHS1 or HADHB or HADH or ACAA2 or ACAD9 | -
MAR03413 | (8Z,11Z)-eicosadienoyl-CoA + 9 CoA + 7 FAD + 9 H2O + 9 NAD+ => 10 acetyl-CoA + 7 FADH2 + 9 H+ + 9 NADH | mitochondria | 4.2.1.17, 1.1.1.35, 1.1.1.211, 1.3.8.7, 1.3.8.8, 1.3.8.9, 2.3.1.16 | ACAA1 or HSD17B10 or ACADVL or HADHA or ACADL or ACADM or ECHS1 or HADHB or HADH or ACAA2 or ACAD9 | -
MAR03414 | (5Z,8Z,11Z)-eicosatrienoyl-CoA + 9 CoA + 6 FAD + 9 H2O + 9 NAD+ => 10 acetyl-CoA + 6 FADH2 + 9 H+ + 9 NADH | mitochondria | 4.2.1.17, 1.1.1.35, 1.1.1.211, 1.3.8.7, 1.3.8.8, 1.3.8.9, 2.3.1.16 | ACAA1 or HSD17B10 or ACADVL or HADHA or ACADL or ACADM or ECHS1 or HADHB or HADH or ACAA2 or ACAD9 | -
MAR03416 | (11Z)-docosenoyl-CoA + 10 CoA + 9 FAD + 10 H2O + 10 NAD+ => 11 acetyl-CoA + 9 FADH2 + 10 H+ + 10 NADH | mitochondria | 4.2.1.17, 1.1.1.35, 1.1.1.211, 1.3.8.7, 1.3.8.8, 1.3.8.9, 2.3.1.16 | ACAA1 or HSD17B10 or ACADVL or HADHA or ACADL or ACADM or ECHS1 or HADHB or HADH or ACAA2 or ACAD9 | -
MAR03421 | (7Z,10Z,13Z,16Z)-docosatetraenoyl-CoA + 10 CoA + 6 FAD + 10 H2O + 10 NAD+ => 11 acetyl-CoA + 6 FADH2 + 10 H+ + 10 NADH | mitochondria | 4.2.1.17, 1.1.1.35, 1.1.1.211, 1.3.8.7, 1.3.8.8, 1.3.8.9, 2.3.1.16 | ACAA1 or HSD17B10 or ACADVL or HADHA or ACADL or ACADM or ECHS1 or HADHB or HADH or ACAA2 or ACAD9 | - Closed in the default model.
MAR03422 | (4Z,7Z,10Z,13Z,16Z)-docosapentaenoyl-CoA + 10 CoA + 5 FAD + 10 H2O + 10 NAD+ => 11 acetyl-CoA + 5 FADH2 + 10 H+ + 10 NADH | mitochondria | 4.2.1.17, 1.1.1.35, 1.1.1.211, 1.3.8.7, 1.3.8.8, 1.3.8.9, 2.3.1.16 | ACAA1 or HSD17B10 or ACADVL or HADHA or ACADL or ACADM or ECHS1 or HADHB or HADH or ACAA2 or ACAD9 | - Closed in the default model.
MAR03423 | (11Z,14Z)-eicosadienoyl-CoA + 9 CoA + 7 FAD + 9 H2O + 9 NAD+ => 10 acetyl-CoA + 7 FADH2 + 9 H+ + 9 NADH | mitochondria | 4.2.1.17, 1.1.1.35, 1.1.1.211, 1.3.8.7, 1.3.8.8, 1.3.8.9, 2.3.1.16 | ACAA1 or HSD17B10 or ACADVL or HADHA or ACADL or ACADM or ECHS1 or HADHB or HADH or ACAA2 or ACAD9 | -
MAR03424 | (13Z,16Z)-docosadienoyl-CoA + 10 CoA + 8 FAD + 10 H2O + 10 NAD+ => 11 acetyl-CoA + 8 FADH2 + 10 H+ + 10 NADH | mitochondria | 4.2.1.17, 1.1.1.35, 1.1.1.211, 1.3.8.7, 1.3.8.8, 1.3.8.9, 2.3.1.16 | ACAA1 or HSD17B10 or ACADVL or HADHA or ACADL or ACADM or ECHS1 or HADHB or HADH or ACAA2 or ACAD9 | -
MAR03425 | 10,13,16-docosatrienoyl-CoA + 10 CoA + 7 FAD + 10 H2O + 10 NAD+ => 11 acetyl-CoA + 7 FADH2 + 10 H+ + 10 NADH | mitochondria | 4.2.1.17, 1.1.1.35, 1.1.1.211, 1.3.8.7, 1.3.8.8, 1.3.8.9, 2.3.1.16 | ACAA1 or HSD17B10 or ACADVL or HADHA or ACADL or ACADM or ECHS1 or HADHB or HADH or ACAA2 or ACAD9 | -
MAR03426 | 8 CoA + 5 FAD + 8 H2O + linolenoyl-CoA + 8 NAD+ => 9 acetyl-CoA + 5 FADH2 + 8 H+ + 8 NADH | mitochondria | 4.2.1.17, 1.1.1.35, 1.1.1.211, 1.3.8.7, 1.3.8.8, 1.3.8.9, 2.3.1.16 | ACAA1 or HSD17B10 or ACADVL or HADHA or ACADL or ACADM or ECHS1 or HADHB or HADH or ACAA2 or ACAD9 | - Closed in the default model.
MAR09719 | (6Z,9Z,12Z,15Z)-octadecatetraenoyl-CoA + 8 CoA + 4 FAD + 8 H2O + 8 NAD+ => 9 acetyl-CoA + 4 FADH2 + 8 H+ + 8 NADH | mitochondria | 4.2.1.17, 1.1.1.35, 1.1.1.211, 1.3.8.7, 1.3.8.8, 1.3.8.9, 2.3.1.16 | ACAA1 or HSD17B10 or ACADVL or HADHA or ACADL or ACADM or ECHS1 or HADHB or HADH or ACAA2 or ACAD9 | - Closed in the default model.
MAR03427 | (8Z,11Z,14Z,17Z)-eicosatetraenoyl-CoA + 9 CoA + 5 FAD + 9 H2O + 9 NAD+ => 10 acetyl-CoA + 5 FADH2 + 9 H+ + 9 NADH | mitochondria | 4.2.1.17, 1.1.1.35, 1.1.1.211, 1.3.8.7, 1.3.8.8, 1.3.8.9, 2.3.1.16 | ACAA1 or HSD17B10 or ACADVL or HADHA or ACADL or ACADM or ECHS1 or HADHB or HADH or ACAA2 or ACAD9 | - Closed in the default model.
MAR03428 | (5Z,8Z,11Z,14Z,17Z)-eicosapentaenoyl-CoA + 9 CoA + 4 FAD + 9 H2O + 9 NAD+ => 10 acetyl-CoA + 4 FADH2 + 9 H+ + 9 NADH | mitochondria | 4.2.1.17, 1.1.1.35, 1.1.1.211, 1.3.8.7, 1.3.8.8, 1.3.8.9, 2.3.1.16 | ACAA1 or HSD17B10 or ACADVL or HADHA or ACADL or ACADM or ECHS1 or HADHB or HADH or ACAA2 or ACAD9 | - Closed in the default model.
MAR03429 | (7Z,10Z,13Z,16Z,19Z)-docosapentaenoyl-CoA + 10 CoA + 5 FAD + 10 H2O + 10 NAD+ => 11 acetyl-CoA + 5 FADH2 + 10 H+ + 10 NADH | mitochondria | 4.2.1.17, 1.1.1.35, 1.1.1.211, 1.3.8.7, 1.3.8.8, 1.3.8.9, 2.3.1.16 | ACAA1 or HSD17B10 or ACADVL or HADHA or ACADL or ACADM or ECHS1 or HADHB or HADH or ACAA2 or ACAD9 | -
MAR03430 | (4Z,7Z,10Z,13Z,16Z,19Z)-docosahexaenoyl-CoA + 10 CoA + 4 FAD + 10 H2O + 10 NAD+ => 11 acetyl-CoA + 4 FADH2 + 10 H+ + 10 NADH | mitochondria | 4.2.1.17, 1.1.1.35, 1.1.1.211, 1.3.8.7, 1.3.8.8, 1.3.8.9, 2.3.1.16 | ACAA1 or HSD17B10 or ACADVL or HADHA or ACADL or ACADM or ECHS1 or HADHB or HADH or ACAA2 or ACAD9 | - Closed in the default model.
MAR03431 | (11Z,14Z,17Z)-eicosatrienoyl-CoA + 9 CoA + 6 FAD + 9 H2O + 9 NAD+ => 10 acetyl-CoA + 6 FADH2 + 9 H+ + 9 NADH | mitochondria | 4.2.1.17, 1.1.1.35, 1.1.1.211, 1.3.8.7, 1.3.8.8, 1.3.8.9, 2.3.1.16 | ACAA1 or HSD17B10 or ACADVL or HADHA or ACADL or ACADM or ECHS1 or HADHB or HADH or ACAA2 or ACAD9 | -
MAR03432 | 13,16,19-docosatrienoyl-CoA + 10 CoA + 7 FAD + 10 H2O + 10 NAD+ => 11 acetyl-CoA + 7 FADH2 + 10 H+ + 10 NADH | mitochondria | 4.2.1.17, 1.1.1.35, 1.1.1.211, 1.3.8.7, 1.3.8.8, 1.3.8.9, 2.3.1.16 | ACAA1 or HSD17B10 or ACADVL or HADHA or ACADL or ACADM or ECHS1 or HADHB or HADH or ACAA2 or ACAD9 | -
MAR03433 | 10,13,16,19-docosatetraenoyl-CoA + 10 CoA + 6 FAD + 10 H2O + 10 NAD+ => 11 acetyl-CoA + 6 FADH2 + 10 H+ + 10 NADH | mitochondria | 4.2.1.17, 1.1.1.35, 1.1.1.211, 1.3.8.7, 1.3.8.8, 1.3.8.9, 2.3.1.16 | ACAA1 or HSD17B10 or ACADVL or HADHA or ACADL or ACADM or ECHS1 or HADHB or HADH or ACAA2 or ACAD9 | -

Genes: ACADVL, ACADL, ACADM, ACAD9, HADHA, EHHADH, ECHS1, HSD17B10, HADH, HADHB, ACAA2, ACADSB, ACAA1

Subsystem: Beta oxidation of even-chain fatty acids (mitochondrial)